936153.3 (emmamglass/PATHGENN): genome-scale metabolic model of Enterococcus faecalis 62
File 936153.3.sbml in the GitHub repository emmamglass/PATHGENN.

The model has 1078 reactions, 1155 metabolites and 986 genes. Metabolites by compartment: cytosol 1116, extracellular 39.
The model file names no subsystems; reactions are grouped by the subsystem or pathway that their identifiers have in BiGG, VMH, KEGG or MetaCyc, so a group may be only a fragment of its pathway.

Subsystems (reactions, genes):
- Reactions with no subsystem: 96, 122
- Purine metabolism: 92, 106
- Pyrimidine metabolism: 72, 62
- Fatty acid biosynthesis: 43, 18
- Exchange and demand reactions: 43, 0
- Transport: 35, 0
- Glycolysis / Gluconeogenesis: 32, 62
- Arginine and proline metabolism: 24, 38
- Ubiquinone and other terpenoid-quinone biosynthesis: 22, 19
- Cysteine and methionine metabolism: 22, 28
- Metabolism of xenobiotics by cytochrome P450: 21, 6
- Pentose phosphate pathway: 21, 38
- Glycine, serine and threonine metabolism: 20, 26
- Galactose metabolism: 19, 50
- Nicotinate and nicotinamide metabolism: 18, 21
- Fructose and mannose metabolism: 16, 72
- Starch and sucrose metabolism: 16, 29
- Terpenoid backbone biosynthesis: 15, 14
- Phenylalanine, tyrosine and tryptophan biosynthesis: 15, 20
- Alanine, aspartate and glutamate metabolism: 15, 22
- Porphyrin and chlorophyll metabolism: 15, 17
- Amino sugar and nucleotide sugar metabolism: 15, 25
- Glycerophospholipid metabolism: 13, 17
- Valine, leucine and isoleucine degradation: 13, 9
- Pyruvate metabolism: 13, 24
- Chlorocyclohexane and chlorobenzene degradation: 13, 9
- One carbon pool by folate: 12, 12
- Pantothenate and CoA biosynthesis: 12, 11
- Pentose and glucuronate interconversions: 11, 12
- Phenylalanine metabolism: 11, 20
- Lysine biosynthesis: 11, 19
- Folate biosynthesis: 11, 10
- Glycerolipid metabolism: 9, 23
- Drug metabolism - other enzymes: 9, 14
- Glyoxylate and dicarboxylate metabolism: 9, 21
- Thiamine metabolism: 9, 8
- Peptidoglycan biosynthesis: 9, 9
- Fatty acid elongation: 9, 3
- Propanoate metabolism: 8, 12
- Selenocompound metabolism: 8, 26
- Benzoate degradation: 8, 7
- Vitamin B6 metabolism: 7, 5
- Glutathione metabolism: 7, 5
- Limonene and pinene degradation: 7, 7
- Chloroalkane and chloroalkene degradation: 7, 6
- Butanoate metabolism: 6, 7
- Aminobenzoate degradation: 6, 9
- Streptomycin biosynthesis: 6, 18
- Methane metabolism: 6, 7
- Taurine and hypotaurine metabolism: 5, 7
- Tryptophan metabolism: 5, 10
- Toluene degradation: 5, 2
- Nitrogen metabolism: 4, 17
- Ascorbate and aldarate metabolism: 4, 18
- Riboflavin metabolism: 4, 12
- Sphingolipid metabolism: 4, 6
- Fatty Acid Degradation: 4, 6
- Tyrosine metabolism: 4, 4
- beta-Alanine metabolism: 4, 5
- Valine, leucine and isoleucine biosynthesis: 4, 4
- Primary bile acid biosynthesis: 4, 2
- Drug metabolism - cytochrome P450: 4, 4
- Biotin metabolism: 3, 3
- Sulfur metabolism: 3, 5
- Xylene degradation: 3, 3
- Monoterpenoid biosynthesis: 3, 1
- Nitrotoluene degradation: 3, 1
- D-Alanine metabolism: 3, 6
- D-Glutamine and D-glutamate metabolism: 3, 4
- Cyanoamino acid metabolism: 3, 3
- Citrate cycle (TCA cycle): 3, 5
- Fluorobenzoate degradation: 3, 2
- Inositol phosphate metabolism: 3, 4
- molybdenum cofactor biosynthesis: 2, 6
- Styrene degradation: 2, 7
- Aminoacyl-tRNA biosynthesis: 2, 4
- Phenylpropanoid biosynthesis: 2, 3
- Naphthalene degradation: 2, 3
- Butirosin and neomycin biosynthesis: 2, 3
- Lipoic acid metabolism: 2, 3
- Carbon fixation in photosynthetic organisms: 2, 3
- Histidine metabolism: 2, 2
- Synthesis and degradation of ketone bodies: 1, 1
- glycerol degradation V: 1, 5
- Biosynthesis of unsaturated fatty acids: 1, 5
- S-methyl-5'-thioadenosine degradation III: 1, 2
- Glycosphingolipid biosynthesis - ganglio series: 1, 3
- Caprolactam degradation: 1, 5
- citrate lyase activation: 1, 3
- pyruvate fermentation to acetate and lactate I: 1, 5
- superpathway of cytosolic glycolysis (plants), pyruvate dehydrogenase and TCA cycle: 1, 2
- N-Glycan biosynthesis: 1, 2
- superpathway of seleno-compound metabolism: 1, 2
- enterobacterial common antigen biosynthesis: 1, 1
- cyanate degradation: 1, 4
- lactose degradation II: 1, 2
- unsaturated, even numbered fatty acid beta-oxidation: 1, 1
- Biosynthesis of ansamycins: 1, 2
- superpathway of (Kdo)2-lipid A biosynthesis: 1, 1
- beta-alanine biosynthesis II: 1, 2
- Steroid hormone biosynthesis: 1, 2
- C5-Branched dibasic acid metabolism: 1, 1
- Retinol metabolism: 1, 2
- Carbon fixation pathways in prokaryotes: 1, 1
- sulfide oxidation III (persulfide dioxygenase): 1, 1
- ribose phosphorylation: 1, 1
- Ether lipid metabolism: 1, 1
- Penicillin and cephalosporin biosynthesis: 1, 1
- base-degraded thiamine salvage: 1, 1
- Clavulanic acid biosynthesis: 1, 1
- Lipopolysaccharide biosynthesis: 1, 1
- poly(ribitol phosphate) wall teichoic acid biosynthesis I (B. subtilis): 1, 0
- rubber biosynthesis: 1, 0
- anaerobic aromatic compound degradation (Thauera aromatica): 1, 0
- L-lysine biosynthesis I: 1, 0
- iron reduction and absorption: 1, 0
- C4 photosynthetic carbon assimilation cycle, NAD-ME type: 1, 0

Biomass reaction Biomass Reaction: 0.4 Protein biosynthesis + 0.15 RNA transcription + 0.05 DNA replication + 0.05 Lipid + 0.2 Cell Wall polymer + 0.2 Cofactor Pool + 20 H2O + 20 ATP => Biomass + 20 ADP + 20 Phosphate